A KEGG organism pathway
Organism: Rhodovulum sp. MB263 (Prokaryotes > Bacteria > Alphaproteobacteria > Rhodovulum)
Genes are placed on KEGG's reference pathway by orthology. The organism may not use every step.

Interactions and regulation (reference wiring, genes placed by orthology):
* Cobamide coenzyme activates B5V46_08775 [MUT].
* Cobamide coenzyme binds B5V46_12165 [MMAA].
* B5V46_12165 [MMAA] binds B5V46_08775 [MUT].

Genes:
* B5V46_12165: methylmalonyl Co-A mutase-associated GTPase MeaB [K07588; EC 3.6.5.-]
* B5V46_08775: methylmalonyl-CoA mutase [K01847; EC 5.4.99.2]
* B5V46_07165: methyltetrahydrofolate--corrinoid methyltransferase [K00548; EC 2.1.1.13]
* B5V46_09985: methionine synthase [K00548; EC 2.1.1.13]
* B5V46_07065: methionine synthase I [K00548; EC 2.1.1.13]

This pathway is Cobalamin transport and metabolism - Rhodovulum sp. MB263.
KEGG pathway rhm04980
Class: Organismal Systems > Digestive system
